Andres (Talon-Jost/SynCom): L-lysine degradation II (L-pipecolate pathway)
Organism: an organism or community that the file does not name
9 reactions and 11 genes.

1. L-proline:NAD+ 2-oxidoreductase, EC 1.5.1.49, 1.5.1.1
   2 H+ + NADH + 1-Pyrroline-2-carboxylate -> NAD + L-Proline  (cytosol)
   Genes: gnl_DSMZ_unitig_0_quiver_consensus_2376510_2377358

2. L-proline:NADP+ 2-oxidoreductase, EC 1.5.1.49, 1.5.1.1
   2 H+ + NADPH + 1-Pyrroline-2-carboxylate -> NADP + L-Proline  (cytosol)
   Genes: gnl_DSMZ_unitig_0_quiver_consensus_2376510_2377358

3. L-Pipecolate:NAD+ 2-oxidoreductase, EC 1.5.1.49, 1.5.1.1
   NAD + L-Pipecolate -> 2 H+ + NADH + delta1-Piperideine-2-carboxylate  (cytosol)
   Genes: gnl_DSMZ_unitig_0_quiver_consensus_2376510_2377358

4. L-Pipecolate:NADP+ 2-oxidoreductase, EC 1.5.1.49, 1.5.1.1
   NADP + L-Pipecolate -> 2 H+ + NADPH + delta1-Piperideine-2-carboxylate  (cytosol)
   Genes: gnl_DSMZ_unitig_0_quiver_consensus_2376510_2377358

5. L-Pipecolate:oxygen 1,6-oxidoreductase, EC 1.5.3.7
   O2 + L-Pipecolate -> H+ + H2O2 + delta1-Piperideine-6-L-carboxylate  (cytosol)
   Genes: gnl_DSMZ_unitig_0_quiver_consensus_4330771_4329539 or gnl_DSMZ_unitig_0_quiver_consensus_690683_691954

6. L-2-Aminoadipate-6-semialdehyde:NAD(P)+ 6-oxidoreductase, EC 1.2.1.31
   PPi + alpha-Aminoadipoyl-C6-AMP -> ATP + L-2-Aminoadipate  (cytosol)
   Genes: gnl_DSMZ_unitig_0_quiver_consensus_3383549_3393055 or gnl_DSMZ_unitig_0_quiver_consensus_3393449_3402652 or gnl_DSMZ_unitig_0_quiver_consensus_3406435_3415653 or gnl_DSMZ_unitig_0_quiver_consensus_3412849_3422001 or gnl_DSMZ_unitig_0_quiver_consensus_3422973_3432332 or gnl_DSMZ_unitig_0_quiver_consensus_3432489_3442847 or gnl_DSMZ_unitig_0_quiver_consensus_4727494_4717817

7. L-2-Aminoadipate:2-oxoglutarate aminotransferase, EC 2.6.1.39
   2-Oxoglutarate + L-2-Aminoadipate <-> L-Glutamate + 2-Oxoadipate  (cytosol)
   Genes: gnl_DSMZ_unitig_0_quiver_consensus_5027298_5026210

8. L-2-Aminoadipate-6-semialdehyde:NAD+ 6-oxidoreductase, EC 1.2.1.31
   H2O + NAD + 2-Aminoadipate 6-semialdehyde <-> 2 H+ + NADH + L-2-Aminoadipate  (cytosol)
   Genes: gnl_DSMZ_unitig_0_quiver_consensus_3383549_3393055 or gnl_DSMZ_unitig_0_quiver_consensus_3393449_3402652 or gnl_DSMZ_unitig_0_quiver_consensus_3406435_3415653 or gnl_DSMZ_unitig_0_quiver_consensus_3412849_3422001 or gnl_DSMZ_unitig_0_quiver_consensus_3422973_3432332 or gnl_DSMZ_unitig_0_quiver_consensus_3432489_3442847 or gnl_DSMZ_unitig_0_quiver_consensus_4727494_4717817

9. L-2-Aminoadipate-6-semialdehyde:NADP+ 6-oxidoreductase, EC 1.2.1.31
   H2O + NADP + 2-Aminoadipate 6-semialdehyde <-> 2 H+ + NADPH + L-2-Aminoadipate  (cytosol)
   Genes: gnl_DSMZ_unitig_0_quiver_consensus_3383549_3393055 or gnl_DSMZ_unitig_0_quiver_consensus_3393449_3402652 or gnl_DSMZ_unitig_0_quiver_consensus_3406435_3415653 or gnl_DSMZ_unitig_0_quiver_consensus_3412849_3422001 or gnl_DSMZ_unitig_0_quiver_consensus_3422973_3432332 or gnl_DSMZ_unitig_0_quiver_consensus_3432489_3442847 or gnl_DSMZ_unitig_0_quiver_consensus_4727494_4717817